One subsystem of Gut microbiome atlas model msp_0098, a genome-scale metabolic model of Parabacteroides gordonii (metagenomic species pangenome msp_0098): 19 reactions.
The model file names no subsystems; reactions are grouped by the subsystem or pathway that their identifiers have in BiGG, VMH, KEGG or MetaCyc, so a group may be only a fragment of its pathway.

reaction | equation | compartment | EC | gene rule | PMID
beta-D-Glucoside glucohydrolase | H2O + CELB -> 2 beta-D-Glucose | cytosol | 3.2.1.21 | - | -
1,4-beta-D-Glucan glucohydrolase | H2O + CELB -> 2 D-Glucose | cytosol | 3.2.1.74, 3.2.1.21 | - | -
Amylomaltase (maltotriose) | Maltose + Amylotriose <-> D-Glucose + Maltotetraose | cytosol | 2.4.1.25 | - | -
Amylomaltase (maltotetraose) | Maltose + Maltotetraose <-> D-Glucose + Maltopentaose | cytosol | 2.4.1.25 | - | -
Amylomaltase (maltopentaose) | Maltose + Maltopentaose <-> D-Glucose + Maltohexaose | cytosol | 2.4.1.25 | - | -
alpha,alpha-Trehalose-6-phosphate phosphoglucohydrolase | H2O + Trehalose 6-phosphate -> D-Glucose + D-glucose-6-phosphate | cytosol | 3.2.1.122, 3.2.1.93 | - | -
UDP-D-glucuronate carboxy-lyase | H+ + UDPglucuronate <-> CO2 + UDP-xylose | cytosol | 4.1.1.35 | - | -
UDPglucuronate 4-epimerase | UDPglucuronate <-> UDPgalacturonate | cytosol | 5.1.3.6 | - | -
beta-D-Glucose 1-phosphate 1,6-phosphomutase | beta-D-Glucose 1-phosphate <-> beta-D-Glucose 6-phosphate | cytosol | 5.4.2.6 | - | -
Trehalose-6-phosphate phosphohydrolase | H2O + Trehalose 6-phosphate -> Phosphate + H+ + TRHL | cytosol | 3.1.3.12 | - | -
Maltose alpha-D-glucosylmutase | Maltose <-> TRHL | cytosol | 5.4.99.16 | - | -
Sucrose 6-phosphate fructohydrolase | H2O + 6-Phosphosucrose -> D-glucose-6-phosphate + D-Fructose | cytosol | 3.2.1.26 | - | -
Dextrin 6-alpha-D-glucanohydrolase | H2O + Starch -> D-Glucose + Amylose | cytosol | 3.2.1.33 | - | -
1,4-alpha-D-Glucan:orthophosphate alpha-D-glucosyltransferase | Phosphate + H+ + Starch <-> Glucose-1-phosphate + Amylose | cytosol | 2.4.1.1 | - | -
ATP:alpha-D-glucose-1-phosphate adenyltransferase | ATP + Glucose-1-phosphate <-> PPi + ADPglucose | cytosol | 2.7.7.27 | - | -
Cyclomaltodextrin dextrin-hydrolase (decyclizing) | H2O + Cyclomaltodextrin -> Maltodextrin | cytosol | 3.2.1.54 | - | -
D-Glucoside glucohydrolase | H2O + D-Glucoside -> D-Glucose + ROH | cytosol | 3.2.1.21 | - | -
1,4-alpha-D-Glucan maltohydrolase | Starch -> 4 D-Glucose + Maltose | cytosol | 3.2.1.2 | - | -
alpha-D-Glucoside glucohydrolase | H2O + Maltose -> 2 D-Glucose | cytosol | 3.2.1.20 | - | -

Subsystem: Starch and sucrose metabolism